Path2Models BMID000000141680: Zeatin biosynthesis
Organism: Magnetospirillum magneticum (strain AMB-1 / ATCC 700264)
1 reaction and 1 gene.
The model assigns no subsystems; reactions are grouped by the KEGG pathway of their KEGG reaction, so a group may be only a fragment of its pathway. Arrows are two-way because the pipeline did not curate directions.

- Dimethylallyl diphosphate + polynucleotide <-> diphosphate(3-) + tRNA containing 6-isopentenyladenosine in the intracellular. delta2-isopentenyl-diphosphate:tRNA isopentenyltransferase (EC 2.5.1.75, 2.5.1.8), encoded by amb3506.